Alkane metabolism in Yarrowia lipolytica CLIB122
Subsystem of blankName (JBiaggi/GECKO), a genome-scale metabolic model of Yarrowia lipolytica CLIB122. It holds 12 reactions and 15 genes.

reaction | equation | compartment | EC | gene rule | PMID
yli0003: alkane oxidase (C10) | H+_p+1 + NADPH + oxygen + decane <-> H2O + NADP(+) + decanol | cytoplasm | - | YALI0B02544g or YALI0C20265g | -
yli0004: long-chain alcohol dehydrogenase (C10) | H2O + 2 NAD + decanol <-> 2 H+_p+1 + 2 NADH + decanal | cytoplasm | - | YALI0E25982g or YALI0B13816g | -
yli0005: alkane oxidase (C12) | H+_p+1 + NADPH + oxygen + dodecane <-> H2O + NADP(+) + dodecanol | cytoplasm | - | YALI0F09603g or YALI0D25630g or YALI0E07787g or YALI0A16379g or YALI0E15818g or YALI0D02167g or YALI0A15147g or YALI0E07766g | -
yli0006: long-chain alcohol dehydrogenase (C12) | H2O + 2 NAD + dodecanol <-> 2 H+_p+1 + 2 NADH + dodecanal | cytoplasm | - | YALI0B01848g or YALI0B13816g | -
yli0007: alkane oxidase (C16) | H+_p+1 + NADPH + oxygen + hexadecane <-> H2O + NADP(+) + hexadecanol | cytoplasm | - | YALI0F09603g or YALI0D25630g or YALI0E07787g or YALI0A16379g or YALI0E15818g or YALI0D02167g or YALI0A15147g or YALI0E07766g | -
yli0008: long-chain alcohol dehydrogenase (C16) | H2O + 2 NAD + hexadecanol <-> 2 H+_p+1 + 2 NADH + hexadecanal | cytoplasm | - | YALI0B01848g or YALI0B13816g or YALI0F01320g | -
yli0024: long-chain alcohol oxidase (C16) | oxygen + hexadecanol -> hydrogen peroxide + hexadecanal | cytoplasm | - | YALI0B14014g | -
yli0026: long-chain aldehyde dehydrogenase (C12) | H2O + NAD + dodecanal -> 2 H+_p+1 + NADH + decanoate | cytoplasm | - | YALI0F09603g or YALI0D25630g or YALI0E07787g or YALI0A16379g or YALI0E15818g or YALI0D02167g or YALI0A15147g or YALI0E07766g | -
yli0023: long-chain alcohol oxidase (C12) | oxygen + dodecanol -> hydrogen peroxide + dodecanal | cytoplasm | - | YALI0B14014g | -
yli0025: long-chain aldehyde dehydrogenase (C10) | H2O + NAD + decanal -> 2 H+_p+1 + NADH + decanoate | cytoplasm | - | YALI0B14014g | -
yli0027: long-chain aldehyde dehydrogenase (C16) | H2O + NAD + decanal -> 2 H+_p+1 + NADH + decanoate | cytoplasm | - | YALI0F09603g or YALI0D25630g or YALI0E07787g or YALI0A16379g or YALI0E15818g or YALI0D02167g or YALI0A15147g or YALI0E07766g | -
yli0022: long-chain alcohol oxidase (C10) | oxygen + decanol -> hydrogen peroxide + decanal | cytoplasm | - | YALI0B02544g or YALI0C20265g | -